One subsystem of Clostridium_cellulosi_CS-4-4_SEED_model (LuisSoares/MMinte), a genome-scale metabolic model of [Clostridium] cellulosi: 105 reactions and 162 genes (part 2 of 2).
The model file names no subsystems; reactions are grouped by the subsystem or pathway that their identifiers have in BiGG, VMH, KEGG or MetaCyc, so a group may be only a fragment of its pathway.

50. Arsenate transporter
   Arsenate [cytosol_0] -> Arsenate [extracellular_0]
   Genes: fig|1367212.3.peg.439 or fig|1367212.3.peg.5178

51. Isethionate transport via ABC system
   H2O [cytosol_0] + ATP [cytosol_0] + Isethionate [extracellular_0] -> ADP [cytosol_0] + Phosphate [cytosol_0] + H+ [cytosol_0] + Isethionate [cytosol_0]
   Genes: unknown genes and (fig|1367212.3.peg.3568 or fig|1367212.3.peg.3957 or fig|1367212.3.peg.3983)

52. butanesulfonate transport via ABC system
   H2O [cytosol_0] + ATP [cytosol_0] + butanesulfonate [extracellular_0] -> ADP [cytosol_0] + Phosphate [cytosol_0] + H+ [cytosol_0] + butanesulfonate [cytosol_0]
   Genes: unknown genes and (fig|1367212.3.peg.3568 or fig|1367212.3.peg.3957 or fig|1367212.3.peg.3983)

53. Glycine betaine transport via ABC system, EC 3.A.1.12.-
   H2O [cytosol_0] + ATP [cytosol_0] + BET [extracellular_0] -> ADP [cytosol_0] + Phosphate [cytosol_0] + H+ [cytosol_0] + BET [cytosol_0]
   Genes: fig|1367212.3.peg.4981

54. Inorganic phosphate transporter, EC 2.A.20.-.-
   Phosphate [cytosol_0] + H+ [cytosol_0] -> Phosphate [extracellular_0] + H+ [extracellular_0]
   Genes: fig|1367212.3.peg.3200 or fig|1367212.3.peg.1314 or fig|1367212.3.peg.5280

55. Gly-Try ABC transporters, EC 3.A.1.5.-
   H2O [cytosol_0] + ATP [cytosol_0] + Gly-Tyr [extracellular_0] -> ADP [cytosol_0] + Phosphate [cytosol_0] + H+ [cytosol_0] + Gly-Tyr [cytosol_0]
   Genes: (fig|1367212.3.peg.4104 or fig|1367212.3.peg.4698 or fig|1367212.3.peg.1568 or fig|1367212.3.peg.996 or fig|1367212.3.peg.202) or (fig|1367212.3.peg.1570 or fig|1367212.3.peg.200 or fig|1367212.3.peg.4696 or fig|1367212.3.peg.4106 or fig|1367212.3.peg.994) or (fig|1367212.3.peg.995 or fig|1367212.3.peg.4697 or fig|1367212.3.peg.1569 or fig|1367212.3.peg.4105 or fig|1367212.3.peg.201) or (fig|1367212.3.peg.3398 or fig|1367212.3.peg.4108 or fig|1367212.3.peg.997 or fig|1367212.3.peg.5425 or fig|1367212.3.peg.204)

56. ATP phosphohydrolase ferric ion transporting, EC 3.6.3.30, 7.2.2.e
   H2O [cytosol_0] + ATP [cytosol_0] + fe3 [extracellular_0] -> ADP [cytosol_0] + Phosphate [cytosol_0] + H+ [cytosol_0] + fe3 [cytosol_0]
   Genes: unknown gene

57. Proton sodium antiport
   H+ [cytosol_0] + Na+ [extracellular_0] <-> H+ [extracellular_0] + Na+ [cytosol_0]
   Genes: fig|1367212.3.peg.4924 or (unknown gene and fig|1367212.3.peg.4924)

58. nonpolar amino acid transporting ATPase, EC 3.6.3.22
   H2O [cytosol_0] + ATP [cytosol_0] + L-Proline [extracellular_0] -> ADP [cytosol_0] + Phosphate [cytosol_0] + H+ [cytosol_0] + L-Proline [cytosol_0]
   Genes: fig|1367212.3.peg.4981

59. manganese transport in via proton symport, EC 2.A.55.-.-
   Mn2+ [extracellular_0] + H+ [extracellular_0] -> Mn2+ [cytosol_0] + H+ [cytosol_0]
   Genes: fig|1367212.3.peg.979 or fig|1367212.3.peg.4052

60. cobalt transport in/out via permease (no H+)
   Co2+ [cytosol_0] <-> Co2+ [extracellular_0]
   Genes: fig|1367212.3.peg.3430 or fig|1367212.3.peg.900

61. L-methionine S-oxide transport via ABC system
   H2O [cytosol_0] + ATP [cytosol_0] + L-Methionine S-oxide [extracellular_0] -> ADP [cytosol_0] + Phosphate [cytosol_0] + H+ [cytosol_0] + L-Methionine S-oxide [cytosol_0]
   Genes: (fig|1367212.3.peg.2845 or fig|1367212.3.peg.3405) and (fig|1367212.3.peg.3406 or fig|1367212.3.peg.2844) and unknown gene

62. chlorideion transport out via diffusion
   Cl- [cytosol_0] <-> Cl- [extracellular_0]
   Genes: fig|1367212.3.peg.3198

63. Mercury (Hg+2) ABC transporter
   H2O [cytosol_0] + ATP [cytosol_0] + Hg2+ [cytosol_0] -> ADP [cytosol_0] + Phosphate [cytosol_0] + H+ [cytosol_0] + Hg2+ [extracellular_0]
   Genes: fig|1367212.3.peg.3822 or fig|1367212.3.peg.5163 or fig|1367212.3.peg.2859 or fig|1367212.3.peg.1164 or fig|1367212.3.peg.4628

64. oligopeptide transporting ATPase, EC 3.6.3.23, 3.A.1.5.-
   H2O [cytosol_0] + ATP [cytosol_0] + Ala-Leu [extracellular_0] -> ADP [cytosol_0] + Phosphate [cytosol_0] + H+ [cytosol_0] + Ala-Leu [cytosol_0]
   Genes: (fig|1367212.3.peg.4104 or fig|1367212.3.peg.4698 or fig|1367212.3.peg.1568 or fig|1367212.3.peg.996 or fig|1367212.3.peg.202) or (fig|1367212.3.peg.1570 or fig|1367212.3.peg.200 or fig|1367212.3.peg.4696 or fig|1367212.3.peg.4106 or fig|1367212.3.peg.994) or (fig|1367212.3.peg.995 or fig|1367212.3.peg.4697 or fig|1367212.3.peg.1569 or fig|1367212.3.peg.4105 or fig|1367212.3.peg.201) or (fig|1367212.3.peg.3398 or fig|1367212.3.peg.4108 or fig|1367212.3.peg.997 or fig|1367212.3.peg.5425 or fig|1367212.3.peg.204)

65. nitrate transporting ATPase, EC 3.6.3.26, 7.3.2.e
   H2O [cytosol_0] + ATP [cytosol_0] + Nitrate [extracellular_0] -> ADP [cytosol_0] + Phosphate [cytosol_0] + H+ [cytosol_0] + Nitrate [cytosol_0]
   Genes: fig|1367212.3.peg.3959 or fig|1367212.3.peg.3565

66. nitrate transport in via proton symport
   H+ [extracellular_0] + Nitrate [extracellular_0] <-> H+ [cytosol_0] + Nitrate [cytosol_0]
   Genes: fig|1367212.3.peg.3393

67. cysteate transport via ABC system
   H2O [cytosol_0] + ATP [cytosol_0] + L-Cysteate [extracellular_0] -> ADP [cytosol_0] + Phosphate [cytosol_0] + H+ [cytosol_0] + L-Cysteate [cytosol_0]
   Genes: unknown genes and (fig|1367212.3.peg.3568 or fig|1367212.3.peg.3957 or fig|1367212.3.peg.3983)

68. oligopeptide transporting ATPase, EC 3.6.3.23
   H2O [cytosol_0] + ATP [cytosol_0] + gly-asp-L [extracellular_0] -> ADP [cytosol_0] + Phosphate [cytosol_0] + H+ [cytosol_0] + gly-asp-L [cytosol_0]
   Genes: (fig|1367212.3.peg.4104 or fig|1367212.3.peg.4698 or fig|1367212.3.peg.1568 or fig|1367212.3.peg.996 or fig|1367212.3.peg.202) or (fig|1367212.3.peg.1570 or fig|1367212.3.peg.200 or fig|1367212.3.peg.4696 or fig|1367212.3.peg.4106 or fig|1367212.3.peg.994) or (fig|1367212.3.peg.995 or fig|1367212.3.peg.4697 or fig|1367212.3.peg.1569 or fig|1367212.3.peg.4105 or fig|1367212.3.peg.201) or (fig|1367212.3.peg.3398 or fig|1367212.3.peg.4108 or fig|1367212.3.peg.997 or fig|1367212.3.peg.5425 or fig|1367212.3.peg.204)

69. phosphate transport inout via three Na symporter, EC 2.A.58.-.-
   Phosphate [extracellular_0] + 3 Na+ [extracellular_0] <-> Phosphate [cytosol_0] + 3 Na+ [cytosol_0]
   Genes: fig|1367212.3.peg.1315

70. MOPS transport via ABC system
   H2O [cytosol_0] + ATP [cytosol_0] + MOPS [extracellular_0] -> ADP [cytosol_0] + Phosphate [cytosol_0] + H+ [cytosol_0] + MOPS [cytosol_0]
   Genes: unknown genes and (fig|1367212.3.peg.3568 or fig|1367212.3.peg.3957 or fig|1367212.3.peg.3983)

71. Hypoxanthine ion-coupled transport
   H+ [extracellular_0] + HYXN [extracellular_0] <-> H+ [cytosol_0] + HYXN [cytosol_0]
   Genes: fig|1367212.3.peg.3204

72. sulfoacetate transport via ABC system
   H2O [cytosol_0] + ATP [cytosol_0] + Sulfoacetate [extracellular_0] -> ADP [cytosol_0] + Phosphate [cytosol_0] + H+ [cytosol_0] + Sulfoacetate [cytosol_0]
   Genes: unknown genes and (fig|1367212.3.peg.3568 or fig|1367212.3.peg.3957 or fig|1367212.3.peg.3983)

73. Dipeptide transport via ABC system (gly-pro-L), EC 3.A.1.5.-
   H2O [cytosol_0] + ATP [cytosol_0] + gly-pro-L [extracellular_0] -> ADP [cytosol_0] + Phosphate [cytosol_0] + H+ [cytosol_0] + gly-pro-L [cytosol_0]
   Genes: (fig|1367212.3.peg.4104 or fig|1367212.3.peg.4698 or fig|1367212.3.peg.1568 or fig|1367212.3.peg.996 or fig|1367212.3.peg.202) or (fig|1367212.3.peg.1570 or fig|1367212.3.peg.200 or fig|1367212.3.peg.4696 or fig|1367212.3.peg.4106 or fig|1367212.3.peg.994) or (fig|1367212.3.peg.995 or fig|1367212.3.peg.4697 or fig|1367212.3.peg.1569 or fig|1367212.3.peg.4105 or fig|1367212.3.peg.201) or (fig|1367212.3.peg.3398 or fig|1367212.3.peg.4108 or fig|1367212.3.peg.997 or fig|1367212.3.peg.5425 or fig|1367212.3.peg.204)

74. maltohexaose transport via ABC system
   H2O [cytosol_0] + ATP [cytosol_0] + Maltohexaose [extracellular_0] -> ADP [cytosol_0] + Phosphate [cytosol_0] + H+ [cytosol_0] + Maltohexaose [cytosol_0]
   Genes: (fig|1367212.3.peg.960 or fig|1367212.3.peg.2697 or fig|1367212.3.peg.4602 or fig|1367212.3.peg.3185) or (fig|1367212.3.peg.3184 or fig|1367212.3.peg.959 or fig|1367212.3.peg.2068 or fig|1367212.3.peg.4601) or (fig|1367212.3.peg.958 or fig|1367212.3.peg.4603)

75. Gly-Leu ABC transporters, EC 3.A.1.5.-
   H2O [cytosol_0] + ATP [cytosol_0] + Gly-Leu [extracellular_0] -> ADP [cytosol_0] + Phosphate [cytosol_0] + H+ [cytosol_0] + Gly-Leu [cytosol_0]
   Genes: (fig|1367212.3.peg.4104 or fig|1367212.3.peg.4698 or fig|1367212.3.peg.1568 or fig|1367212.3.peg.996 or fig|1367212.3.peg.202) or (fig|1367212.3.peg.1570 or fig|1367212.3.peg.200 or fig|1367212.3.peg.4696 or fig|1367212.3.peg.4106 or fig|1367212.3.peg.994) or (fig|1367212.3.peg.995 or fig|1367212.3.peg.4697 or fig|1367212.3.peg.1569 or fig|1367212.3.peg.4105 or fig|1367212.3.peg.201) or (fig|1367212.3.peg.3398 or fig|1367212.3.peg.4108 or fig|1367212.3.peg.997 or fig|1367212.3.peg.5425 or fig|1367212.3.peg.204)

76. nonpolar amino acid transporting ATPase, EC 3.6.3.22
   H2O [cytosol_0] + ATP [cytosol_0] + L-Isoleucine [extracellular_0] -> ADP [cytosol_0] + Phosphate [cytosol_0] + H+ [cytosol_0] + L-Isoleucine [cytosol_0]
   Genes: fig|1367212.3.peg.4579 or fig|1367212.3.peg.4575 or fig|1367212.3.peg.4577 or fig|1367212.3.peg.4578 or fig|1367212.3.peg.4576

77. Biotin ABC transporter
   H2O [cytosol_0] + ATP [cytosol_0] + BIOT [extracellular_0] -> ADP [cytosol_0] + Phosphate [cytosol_0] + H+ [cytosol_0] + BIOT [cytosol_0]
   Genes: fig|1367212.3.peg.4836 or fig|1367212.3.peg.3191

78. potassium transport out via proton antiport, EC 2.A.37.-.-
   H+ [extracellular_0] + K+ [cytosol_0] <-> H+ [cytosol_0] + K+ [extracellular_0]
   Genes: fig|1367212.3.peg.2722 or fig|1367212.3.peg.2723

79. O2 transport via diffusion
   O2 [extracellular_0] <-> O2 [cytosol_0]
   Genes: unknown gene

80. Vitamin ABC transport
   H2O [cytosol_0] + ATP [cytosol_0] + Vitamin B12 [extracellular_0] -> ADP [cytosol_0] + Phosphate [cytosol_0] + H+ [cytosol_0] + Vitamin B12 [cytosol_0]
   Genes: fig|1367212.3.peg.2384 and fig|1367212.3.peg.2383 and fig|1367212.3.peg.2382

81. Dipeptide transport via ABC system (gly-glu)
   H2O [cytosol_0] + ATP [cytosol_0] + gly-glu-L [extracellular_0] -> ADP [cytosol_0] + Phosphate [cytosol_0] + H+ [cytosol_0] + gly-glu-L [cytosol_0]
   Genes: (fig|1367212.3.peg.4104 or fig|1367212.3.peg.4698 or fig|1367212.3.peg.1568 or fig|1367212.3.peg.996 or fig|1367212.3.peg.202) or (fig|1367212.3.peg.1570 or fig|1367212.3.peg.200 or fig|1367212.3.peg.4696 or fig|1367212.3.peg.4106 or fig|1367212.3.peg.994) or (fig|1367212.3.peg.995 or fig|1367212.3.peg.4697 or fig|1367212.3.peg.1569 or fig|1367212.3.peg.4105 or fig|1367212.3.peg.201) or (fig|1367212.3.peg.3398 or fig|1367212.3.peg.4108 or fig|1367212.3.peg.997 or fig|1367212.3.peg.5425 or fig|1367212.3.peg.204)

82. L-valine transport in via proton symport
   H+ [extracellular_0] + L-Valine [extracellular_0] <-> H+ [cytosol_0] + L-Valine [cytosol_0]
   Genes: fig|1367212.3.peg.422

83. methanesulfonate transport via ABC system
   H2O [cytosol_0] + ATP [cytosol_0] + methanesulfonate [extracellular_0] -> ADP [cytosol_0] + Phosphate [cytosol_0] + H+ [cytosol_0] + methanesulfonate [cytosol_0]
   Genes: unknown genes and (fig|1367212.3.peg.3568 or fig|1367212.3.peg.3957 or fig|1367212.3.peg.3983)

84. oligopeptide transporting ATPase, EC 3.6.3.23, 3.A.1.5.-
   H2O [cytosol_0] + ATP [cytosol_0] + Ala-Gln [extracellular_0] -> ADP [cytosol_0] + Phosphate [cytosol_0] + H+ [cytosol_0] + Ala-Gln [cytosol_0]
   Genes: (fig|1367212.3.peg.4104 or fig|1367212.3.peg.4698 or fig|1367212.3.peg.1568 or fig|1367212.3.peg.996 or fig|1367212.3.peg.202) or (fig|1367212.3.peg.1570 or fig|1367212.3.peg.200 or fig|1367212.3.peg.4696 or fig|1367212.3.peg.4106 or fig|1367212.3.peg.994) or (fig|1367212.3.peg.995 or fig|1367212.3.peg.4697 or fig|1367212.3.peg.1569 or fig|1367212.3.peg.4105 or fig|1367212.3.peg.201) or (fig|1367212.3.peg.3398 or fig|1367212.3.peg.4108 or fig|1367212.3.peg.997 or fig|1367212.3.peg.5425 or fig|1367212.3.peg.204)

85. Uracil permease, EC 2.A.40.-.-
   H+ [extracellular_0] + Uracil [extracellular_0] <-> H+ [cytosol_0] + Uracil [cytosol_0]
   Genes: fig|1367212.3.peg.733 or fig|1367212.3.peg.4584

86. ATP phosphohydrolase polar amino acid importing, EC 3.6.3.21, 7.4.2.1
   H2O [cytosol_0] + ATP [cytosol_0] + L-Glutamine [extracellular_0] -> ADP [cytosol_0] + Phosphate [cytosol_0] + L-Glutamine [cytosol_0] + H+ [cytosol_0]
   Genes: unknown genes and fig|1367212.3.peg.2837

87. Dipeptide transport via ABC system (met-ala), EC 3.A.1.5.-
   H2O [cytosol_0] + ATP [cytosol_0] + met-L-ala-L [extracellular_0] -> ADP [cytosol_0] + Phosphate [cytosol_0] + H+ [cytosol_0] + met-L-ala-L [cytosol_0]
   Genes: (fig|1367212.3.peg.4104 or fig|1367212.3.peg.4698 or fig|1367212.3.peg.1568 or fig|1367212.3.peg.996 or fig|1367212.3.peg.202) or (fig|1367212.3.peg.1570 or fig|1367212.3.peg.200 or fig|1367212.3.peg.4696 or fig|1367212.3.peg.4106 or fig|1367212.3.peg.994) or (fig|1367212.3.peg.995 or fig|1367212.3.peg.4697 or fig|1367212.3.peg.1569 or fig|1367212.3.peg.4105 or fig|1367212.3.peg.201) or (fig|1367212.3.peg.3398 or fig|1367212.3.peg.4108 or fig|1367212.3.peg.997 or fig|1367212.3.peg.5425 or fig|1367212.3.peg.204)

88. nonpolar amino acid transporting ATPase, EC 3.6.3.22
   H2O [cytosol_0] + ATP [cytosol_0] + L-Valine [extracellular_0] -> ADP [cytosol_0] + Phosphate [cytosol_0] + H+ [cytosol_0] + L-Valine [cytosol_0]
   Genes: fig|1367212.3.peg.4579 or fig|1367212.3.peg.4575 or fig|1367212.3.peg.4577 or fig|1367212.3.peg.4578 or fig|1367212.3.peg.4576

89. Dipeptide transport via ABC system (gly-asn), EC 3.A.1.5.-
   H2O [cytosol_0] + ATP [cytosol_0] + gly-asn-L [extracellular_0] -> ADP [cytosol_0] + Phosphate [cytosol_0] + H+ [cytosol_0] + gly-asn-L [cytosol_0]
   Genes: (fig|1367212.3.peg.4104 or fig|1367212.3.peg.4698 or fig|1367212.3.peg.1568 or fig|1367212.3.peg.996 or fig|1367212.3.peg.202) or (fig|1367212.3.peg.1570 or fig|1367212.3.peg.200 or fig|1367212.3.peg.4696 or fig|1367212.3.peg.4106 or fig|1367212.3.peg.994) or (fig|1367212.3.peg.995 or fig|1367212.3.peg.4697 or fig|1367212.3.peg.1569 or fig|1367212.3.peg.4105 or fig|1367212.3.peg.201) or (fig|1367212.3.peg.3398 or fig|1367212.3.peg.4108 or fig|1367212.3.peg.997 or fig|1367212.3.peg.5425 or fig|1367212.3.peg.204)

90. Potassium uptake, EC 1.A.1.-.-
   K+ [extracellular_0] <-> K+ [cytosol_0]
   Genes: fig|1367212.3.peg.3608

91. oligopeptide transporting ATPase, EC 3.6.3.23, 3.A.1.5.-
   H2O [cytosol_0] + ATP [cytosol_0] + Ala-His [extracellular_0] -> ADP [cytosol_0] + Phosphate [cytosol_0] + H+ [cytosol_0] + Ala-His [cytosol_0]
   Genes: (fig|1367212.3.peg.4104 or fig|1367212.3.peg.4698 or fig|1367212.3.peg.1568 or fig|1367212.3.peg.996 or fig|1367212.3.peg.202) or (fig|1367212.3.peg.1570 or fig|1367212.3.peg.200 or fig|1367212.3.peg.4696 or fig|1367212.3.peg.4106 or fig|1367212.3.peg.994) or (fig|1367212.3.peg.995 or fig|1367212.3.peg.4697 or fig|1367212.3.peg.1569 or fig|1367212.3.peg.4105 or fig|1367212.3.peg.201) or (fig|1367212.3.peg.3398 or fig|1367212.3.peg.4108 or fig|1367212.3.peg.997 or fig|1367212.3.peg.5425 or fig|1367212.3.peg.204)

92. CO2 transporter via diffusion
   CO2 [extracellular_0] <-> CO2 [cytosol_0]
   Genes: unknown gene

93. D-Glucose-ABC transport, EC 7.5.2.-
   H2O [cytosol_0] + ATP [cytosol_0] + D-Glucose [extracellular_0] -> ADP [cytosol_0] + Phosphate [cytosol_0] + D-Glucose [cytosol_0] + H+ [cytosol_0]
   Genes: ((fig|1367212.3.peg.567 or fig|1367212.3.peg.2000 or fig|1367212.3.peg.3174 or fig|1367212.3.peg.3102 or fig|1367212.3.peg.2358 or fig|1367212.3.peg.1195) and (fig|1367212.3.peg.5233 or fig|1367212.3.peg.929 or fig|1367212.3.peg.2002 or fig|1367212.3.peg.568) and (fig|1367212.3.peg.3175 or fig|1367212.3.peg.2001 or fig|1367212.3.peg.3103 or fig|1367212.3.peg.657 or fig|1367212.3.peg.1196 or fig|1367212.3.peg.2357)) or (fig|1367212.3.peg.527 or fig|1367212.3.peg.2913)

94. L-lysine reversible transport via proton symport
   H+ [extracellular_0] + L-Lysine [extracellular_0] -> H+ [cytosol_0] + L-Lysine [cytosol_0]
   Genes: unknown gene

95. sulfate transport in via proton symport, EC 2.A.53.-.-
   H+ [extracellular_0] + Sulfate [extracellular_0] -> H+ [cytosol_0] + Sulfate [cytosol_0]
   Genes: unknown gene

96. Trimetaphosphate transport in via proton symport
   H+ [extracellular_0] + Thiamine phosphate [extracellular_0] -> H+ [cytosol_0] + Thiamine phosphate [cytosol_0]
   Genes: unknown gene

97. folate transport via proton simport
   H+ [extracellular_0] + Folate [extracellular_0] -> H+ [cytosol_0] + Folate [cytosol_0]
   Genes: unknown gene

98. Heme transport via ABC system
   Heme [extracellular_0] + H2O [cytosol_0] + ATP [cytosol_0] -> H+ [cytosol_0] + Heme [cytosol_0] + Phosphate [cytosol_0] + ADP [cytosol_0]
   Genes: unknown gene

99. calcium transport in/out via proton antiporter, EC 2.A.19.-.-
   H+ [cytosol_0] + Ca2+ [extracellular_0] -> H+ [extracellular_0] + Ca2+ [cytosol_0]
   Genes: unknown gene

100. Copper transport via ABC system
   H2O [cytosol_0] + ATP [cytosol_0] + Cu2+ [extracellular_0] -> ADP [cytosol_0] + Phosphate [cytosol_0] + Cu2+ [cytosol_0] + H+ [cytosol_0]
   Genes: fig|1367212.3.peg.3822 or fig|1367212.3.peg.5163 or fig|1367212.3.peg.2859 or fig|1367212.3.peg.1164 or fig|1367212.3.peg.4628

101. Copper transporting ATPase, EC 3.6.3.-, 3.6.3.4, 3.A.3.-.-
   H2O [cytosol_0] + ATP [cytosol_0] + Cu2+ [cytosol_0] -> ADP [cytosol_0] + Phosphate [cytosol_0] + Cu2+ [extracellular_0] + H+ [cytosol_0]
   Genes: fig|1367212.3.peg.3822 or fig|1367212.3.peg.5163 or fig|1367212.3.peg.2859 or fig|1367212.3.peg.1164 or fig|1367212.3.peg.4628

102. Mg2 importing ATPase, EC 3.6.3.2, 7.2.2.m
   H2O [cytosol_0] + ATP [cytosol_0] + Mg [extracellular_0] -> ADP [cytosol_0] + Phosphate [cytosol_0] + H+ [cytosol_0] + Mg [cytosol_0]
   Genes: unknown gene

103. magnesium transport in/out via permease (no H+), EC 1.A.35.-.-
   Mg [cytosol_0] <-> Mg [extracellular_0]
   Genes: fig|1367212.3.peg.3430 or fig|1367212.3.peg.900

104. monosaccharide transporting ATPase, EC 3.6.3.17
   H2O [cytosol_0] + ATP [cytosol_0] + D-Ribose [extracellular_0] -> ADP [cytosol_0] + Phosphate [cytosol_0] + H+ [cytosol_0] + D-Ribose [cytosol_0]
   Genes: unknown gene and (fig|1367212.3.peg.5181 or fig|1367212.3.peg.4155) and (fig|1367212.3.peg.4403 or fig|1367212.3.peg.4156 or fig|1367212.3.peg.5180) and unknown gene

105. D-ribose transport out via ABC system, EC 3.A.1.2.-
   H2O [cytosol_0] + ATP [cytosol_0] + D-Ribose [cytosol_0] -> ADP [cytosol_0] + Phosphate [cytosol_0] + H+ [cytosol_0] + D-Ribose [extracellular_0]
   Genes: unknown gene and (fig|1367212.3.peg.5181 or fig|1367212.3.peg.4155) and (fig|1367212.3.peg.4403 or fig|1367212.3.peg.4156 or fig|1367212.3.peg.5180) and unknown gene

Subsystem: Transport